Arginine and proline metabolism in an organism or community that the file does not name
Subsystem of Lu2021-Genome scale metabolic models for yeast species of clade Pichiaceae (rpazuki/Organisms-Of-Interest), a genome-scale metabolic model of an organism or community that the file does not name. It holds 31 reactions and 15 genes.

reaction | equation | compartment | EC | gene rule | PMID
r_0145: adenosylmethionine decarboxylase | H+ + S-adenosyl-L-methionine → CO2 + S-adenosylmethioninamine | cytoplasm | 4.1.1.50 | YOL052C [Komagataella_pastoris@Seq_293] | 3087344
r_1001: spermidine synthase | putrescine + S-adenosylmethioninamine → 5'-S-methyl-5'-thioadenosine + H+ + spermidine | cytoplasm | 2.5.1.16 | YPR069C [Komagataella_pastoris@Seq_3844] | -
r_0174: aldehyde dehydrogenase (acetylaldehyde, NAD) | acetaldehyde + H2O + NAD → acetate + 2 H+ + NADH | mitochondrion | 1.2.1.5 | YER073W [Komagataella_pastoris@Seq_1070] or YER073W [Komagataella_pastoris@Seq_2821] or YER073W [Komagataella_pastoris@Seq_3390] | 15256563
r_0175: aldehyde dehydrogenase (acetylaldehyde, NADP) | acetaldehyde + H2O + NADP(+) → acetate + 2 H+ + NADPH | mitochondrion | 1.2.1.5 | YER073W [Komagataella_pastoris@Seq_1070] or YER073W [Komagataella_pastoris@Seq_2821] or YER073W [Komagataella_pastoris@Seq_3390] | 15256563
r_0176: aldehyde dehydrogenase (indole-3-acetaldehyde, NAD) | H2O + indol-3-ylacetaldehyde + NAD → 2 H+ + indole-3-acetate + NADH | mitochondrion | 1.2.1.5 | YER073W [Komagataella_pastoris@Seq_1070] or YER073W [Komagataella_pastoris@Seq_2821] or YER073W [Komagataella_pastoris@Seq_3390] | -
r_0178: aldehyde dehydrogenase (indole-3-acetaldehyde, NADP) | H2O + indol-3-ylacetaldehyde + NADP(+) → 2 H+ + indole-3-acetate + NADPH | mitochondrion | 1.2.1.5 | YER073W [Komagataella_pastoris@Seq_1070] or YER073W [Komagataella_pastoris@Seq_2821] or YER073W [Komagataella_pastoris@Seq_3390] | 9675847
r_0201: Aminobutyraldehyde dehydrogenase | 4-aminobutanal + H2O + NAD → gamma-aminobutyrate + 2 H+ + NADH | mitochondrion | 1.2.1.5 | YER073W [Komagataella_pastoris@Seq_1070] or YER073W [Komagataella_pastoris@Seq_2821] or YER073W [Komagataella_pastoris@Seq_3390] | -
r_0206: arginase | H2O + L-arginine → ornithine + urea | cytoplasm | 3.5.3.1 | YPL111W [Komagataella_pastoris@Seq_480] or YPL111W [Komagataella_pastoris@Seq_664] | -
r_0817: ornithine decarboxylase | H+ + ornithine → CO2 + putrescine | cytoplasm | 4.1.1.17 | YKL184W [Komagataella_pastoris@Seq_2123] | -
r_0819: ornithine transaminase | 2-oxoglutarate + ornithine → L-glutamate + L-glutamic 5-semialdehyde | cytoplasm | 2.6.1.13 | YLR438W [Komagataella_pastoris@Seq_3600] | -
r_0216: aspartate transaminase | 2-oxoglutarate + L-aspartate ⇌ L-glutamate + oxaloacetate | cytoplasm | 2.6.1.1 | YLR027C [Komagataella_pastoris@Seq_2398] or YKL106W [Komagataella_pastoris@Seq_120] | 1859361
r_0468: glutamate 5-kinase | ATP + L-glutamate → ADP + L-gamma-glutamyl phosphate | cytoplasm | 2.7.2.11 | YDR300C [Komagataella_pastoris@Seq_3306] | -
r_0473: glutamate-5-semialdehyde dehydrogenase | H+ + L-gamma-glutamyl phosphate + NADPH → L-glutamic 5-semialdehyde + NADP(+) + phosphate | cytoplasm | 1.2.1.41 | YOR323C [Komagataella_pastoris@Seq_720] | -
r_0173: aldehyde dehydrogenase (acetaldehyde, NADP) | acetaldehyde + H2O + NADP(+) → acetate + 2 H+ + NADPH | cytoplasm | 1.2.1.4 | YER073W [Komagataella_pastoris@Seq_1070] or YER073W [Komagataella_pastoris@Seq_2821] or YER073W [Komagataella_pastoris@Seq_3390] | 15256563
r_0177: aldehyde dehydrogenase (indole-3-acetaldehyde, NADP) | H2O + indol-3-ylacetaldehyde + NADP(+) → 2 H+ + indole-3-acetate + NADPH | cytoplasm | 1.2.1.4 | YER073W [Komagataella_pastoris@Seq_1070] or YER073W [Komagataella_pastoris@Seq_2821] or YER073W [Komagataella_pastoris@Seq_3390] | -
r_0318: cytosine deaminase | cytosine + H+ + H2O → ammonium + uracil | cytoplasm | 3.5.4.1 | YPR062W [Komagataella_pastoris@Seq_1499] | -
r_0672: L-1-pyrroline-3-hydroxy-5-carboxylate dehydrogenase | 1-pyrroline-3-hydroxy-5-carboxylic acid + 2 H2O + NAD ⇌ erythro-4-hydroxy-L-glutamic acid + H+ + NADH | mitochondrion | 1.2.1.88 | YHR037W [Komagataella_pastoris@Seq_43] | -
r_0673: L-4-hydroxyglutamate semialdehyde dehydrogenase | H2O + L-4-hydroxyglutamic semialdehyde + NAD ⇌ erythro-4-hydroxy-L-glutamic acid + 2 H+ + NADH | mitochondrion | 1.2.1.88 | YHR037W [Komagataella_pastoris@Seq_43] | -
r_0682: L-erythro-4-hydroxyglutamate:2-oxoglutarate aminotransferase | 2-oxoglutarate + erythro-4-hydroxy-L-glutamic acid → 4-hydroxy-2-oxoglutarate + L-glutamate | mitochondrion | 2.6.1.1 | YKL106W [Komagataella_pastoris@Seq_120] | -
r_0012: 1-pyrroline-5-carboxylate dehydrogenase | 1-pyrroline-5-carboxylate + 2 H2O + NAD ⇌ H+ + L-glutamate + NADH | mitochondrion | 1.2.1.88 | YHR037W [Komagataella_pastoris@Seq_43] | 387737
r_0217: aspartate transaminase | L-glutamate + oxaloacetate → 2-oxoglutarate + L-aspartate | mitochondrion | 2.6.1.1 | YKL106W [Komagataella_pastoris@Seq_120] | 1482685
r_0681: L-erythro-4-hydroxyglutamate:2-oxoglutarate aminotransferase | 2-oxoglutarate + erythro-4-hydroxy-L-glutamic acid → 4-hydroxy-2-oxoglutarate + L-glutamate | cytoplasm | 2.6.1.1 | YLR027C [Komagataella_pastoris@Seq_2398] | -
r_0687: L-hydroxyproline reductase (NADP) | 1-pyrroline-3-hydroxy-5-carboxylic acid + 2 H+ + NADPH → L-proline + NADP(+) | cytoplasm | 1.5.1.2 | YER023W [Komagataella_pastoris@Seq_283] | -
r_0936: poylamine oxidase | H2O + N(1)-acetylspermine + oxygen → 3-aminopropanal + hydrogen peroxide + N(1)-acetylspermidine | cytoplasm | 1.5.3.17 | YMR020W [Komagataella_pastoris@Seq_2038] | 12670477
r_0929: polyamine oxidase | H2O + N(1)-acetylspermidine + oxygen → 3-aminopropanal + hydrogen peroxide + N-acetylputrescine | cytoplasm | 1.5.3.17 | YMR020W [Komagataella_pastoris@Seq_2038] | 12670477
r_0937: poylamine oxidase | H2O + oxygen + spermine → 3-aminopropanal + hydrogen peroxide + spermidine | cytoplasm | 1.5.3.17 | YMR020W [Komagataella_pastoris@Seq_2038] | 12670477
r_0940: proline oxidase (NAD) | FAD + L-proline → 1-pyrroline-5-carboxylate + FADH2 | mitochondrion | 1.5.5.2 | YLR142W [Komagataella_pastoris@Seq_837] | -
r_0957: pyrroline-5-carboxylate reductase | 1-pyrroline-5-carboxylate + 2 H+ + NADPH → L-proline + NADP(+) | cytoplasm | 1.5.1.2 | YER023W [Komagataella_pastoris@Seq_283] | -
r_0218: aspartate transaminase | 2-oxoglutarate + L-aspartate ⇌ L-glutamate + oxaloacetate | peroxisome | 2.6.1.1 | YLR027C [Komagataella_pastoris@Seq_2398] | 9288922
r_1065: tyrosine transaminase | 3-(4-hydroxyphenyl)pyruvate + L-glutamate → 2-oxoglutarate + L-tyrosine | peroxisome | 2.6.1.1 | YLR027C [Komagataella_pastoris@Seq_2398] | -
r_0683: L-erythro-4-hydroxyglutamate:2-oxoglutarate aminotransferase | 2-oxoglutarate + erythro-4-hydroxy-L-glutamic acid → 4-hydroxy-2-oxoglutarate + L-glutamate | peroxisome | 2.6.1.1 | YLR027C [Komagataella_pastoris@Seq_2398] | -

Genes: YHR037W, YOL052C, YER073W, YPL111W, YLR027C, YKL106W, YPR062W, YDR300C, YOR323C, YER023W, YKL184W, YLR438W, YMR020W, YLR142W, YPR069C